# Mismatch repair - Bacillus anthracis A16
KEGG pathway bant03430
Organism: Bacillus anthracis A16 (Prokaryotes > Bacteria > Bacilli > Bacillus)
The steps and any description are KEGG's general ones. This genome's genes are matched to them by orthology.
Only part of this genome's gene assignments is listed here.
Class: Genetic Information Processing > Replication and repair

## Genes
  ligA (A16_03430): DNA ligase (NAD+) [K01972; EC 6.5.1.2]
  A16_48420: DNA polymerase III subunit alpha [K02337; EC 2.7.7.7]
  A16_45440: DNA polymerase III subunit delta [K02340; EC 2.7.7.7]
  A16_00350: DNA polymerase III subunit delta' [K02341; EC 2.7.7.7]
  A16_36780: DNA polymerase III subunit epsilon [K02342; EC 2.7.7.7]
  A16_00220: DNA polymerase III subunit gamma/tau [K02343; EC 2.7.7.7]
  A16_39130: DNA mismatch repair protein MutS [K03555]
  A16_39120: DNA mismatch repair protein MutL [K03572]
  A16_43990: exodeoxyribonuclease VII large subunit [K03601; EC 3.1.11.6]
  A16_43980: exodeoxyribonuclease VII small subunit [K03602; EC 3.1.11.6]
  A16_12900: ATP-dependent DNA helicase [K03657; EC 5.6.2.4]
  polC (A16_39620): DNA polymerase III subunit alpha, Gram-positive type [K03763; EC 2.7.7.7]
  A16_46340: single-stranded-DNA-specific exonuclease [K07462; EC 3.1.-.-]
